Acylglycerides metabolism in Homo sapiens
Subsystem of blankName (saracardoso/Metabolic_Models), a genome-scale metabolic model of Homo sapiens. It holds 21 reactions and 39 genes.

1. MAR00001, EC 3.1.1.34, 3.1.1.23
   chylomicron -> chylomicron remnant + 77243 TAG-chylomicron pool  (extracellular)
   Genes: MGLL or ABHD12 or SDC1 or HSPG2 or ABHD6 or LPL or GPIHBP1
   Evidence: PMID 3942763, 1279089, 5057882, 8728311, 16200213 Closed in the default model.

2. MAR00002, EC 3.1.1.34
   H2O + TAG-chylomicron pool -> 1,2-diacylglycerol-chylomicron pool + fatty acid-chylomicron pool  (extracellular)
   Genes: LPL Closed in the default model.

3. MAR00003, EC 3.1.1.3
   1,2-diacylglycerol-chylomicron pool + H2O -> 1-acylglycerol-chylomicron pool + fatty acid-chylomicron pool  (extracellular)
   Genes: PNPLA4 or LIPE or PNPLA3 or LIPG or AADAC or DAGLA or DAGLB or LIPC or CEL or PNLIP or PNPLA2 or LIPF or PNLIPRP1 or PNLIPRP3 or PNLIPRP2
   Evidence: PMID 11040182, 1379598, 11812220, 15224187 Closed in the default model.

4. MAR00005, EC 3.1.1.23
   1-acylglycerol-chylomicron pool + H2O -> glycerol + fatty acid-chylomicron pool  (cytosol)
   Genes: MGLL or ABHD12 or ABHD6
   Evidence: PMID 2318975, 15272052, 8526865, 889853, 9341166 Closed in the default model.

5. MAR00449, EC 1.1.5.3
   FAD + sn-glycerol-3-phosphate -> DHAP + FADH2  (mitochondria)
   Genes: GPD2
   Evidence: PMID 7821823, 8687421, 8163052

6. MAR00668, EC 3.1.1.3
   1,2-diacylglycerol-LD-PI pool + H2O -> 1-acylglycerol-LD-PI pool + H+ + fatty acid pool  (cytosol)
   Genes: PNPLA4 or LIPE or PNPLA3 or LIPG or AADAC or DAGLA or DAGLB or LIPC or CEL or PNLIP or PNPLA2 or LIPF or PNLIPRP1 or PNLIPRP3 or PNLIPRP2
   Evidence: PMID 11812220, 15224187

7. MAR00683, EC 3.1.1.23
   1-acylglycerol-LD-PI pool + H2O -> glycerol + H+ + fatty acid pool  (cytosol)
   Genes: MGLL or ABHD12 or ABHD6
   Evidence: PMID 15272052, 8526865, 889853, 9341166

8. MAR00669, EC 3.1.1.3
   1,2-diacylglycerol-LD-PC pool + H2O -> 1-acylglycerol-LD-PC pool + H+ + fatty acid pool  (cytosol)
   Genes: PNPLA4 or LIPE or PNPLA3 or LIPG or AADAC or DAGLA or DAGLB or LIPC or CEL or PNLIP or PNPLA2 or LIPF or PNLIPRP1 or PNLIPRP3 or PNLIPRP2
   Evidence: PMID 11812220, 15224187 Closed in the default model.

9. MAR00680, EC 3.1.1.23
   1-acylglycerol-LD-PC pool + H2O -> glycerol + H+ + fatty acid pool  (cytosol)
   Genes: MGLL or ABHD12 or ABHD6
   Evidence: PMID 15272052, 8526865, 889853, 9341166 Closed in the default model.

10. MAR00670, EC 3.1.1.3
   1,2-diacylglycerol-LD-PE pool + H2O -> 1-acylglycerol-LD-PE pool + H+ + fatty acid pool  (cytosol)
   Genes: PNPLA4 or LIPE or PNPLA3 or LIPG or AADAC or DAGLA or DAGLB or LIPC or CEL or PNLIP or PNPLA2 or LIPF or PNLIPRP1 or PNLIPRP3 or PNLIPRP2
   Evidence: PMID 11812220, 15224187 Closed in the default model.

11. MAR00681, EC 3.1.1.23
   1-acylglycerol-LD-PE pool + H2O -> glycerol + H+ + fatty acid pool  (cytosol)
   Genes: MGLL or ABHD12 or ABHD6
   Evidence: PMID 15272052, 8526865, 889853, 9341166 Closed in the default model.

12. MAR00671, EC 3.1.1.3
   1,2-diacylglycerol-LD-PS pool + H2O -> 1-acylglycerol-LD-PS pool + H+ + fatty acid pool  (cytosol)
   Genes: PNPLA4 or LIPE or PNPLA3 or LIPG or AADAC or DAGLA or DAGLB or LIPC or CEL or PNLIP or PNPLA2 or LIPF or PNLIPRP1 or PNLIPRP3 or PNLIPRP2
   Evidence: PMID 11812220, 15224187 Closed in the default model.

13. MAR00682, EC 3.1.1.23
   1-acylglycerol-LD-PS pool + H2O -> glycerol + H+ + fatty acid pool  (cytosol)
   Genes: MGLL or ABHD12 or ABHD6
   Evidence: PMID 15272052, 8526865, 889853, 9341166 Closed in the default model.

14. MAR00672, EC 3.1.1.3
   1,2-diacylglycerol-LD-SM pool + H2O -> 1-acylglycerol-LD-SM pool + H+ + fatty acid pool  (cytosol)
   Genes: PNPLA4 or LIPE or PNPLA3 or LIPG or AADAC or DAGLA or DAGLB or LIPC or CEL or PNLIP or PNPLA2 or LIPF or PNLIPRP1 or PNLIPRP3 or PNLIPRP2
   Evidence: PMID 11812220, 15224187 Closed in the default model.

15. MAR00684, EC 3.1.1.23
   1-acylglycerol-LD-SM pool + H2O -> glycerol + H+ + fatty acid pool  (cytosol)
   Genes: MGLL or ABHD12 or ABHD6
   Evidence: PMID 15272052, 8526865, 889853, 9341166 Closed in the default model.

16. MAR07588, EC 2.3.1.42
   DHAP + acyl-CoA pool -> acylglycerone-phosphate + CoA  (cytosol)
   Genes: GNPAT

17. MAR00604, EC 2.7.1.107
   1,2-diacylglycerol-LD-TAG pool + ATP -> ADP + H+ + phosphatidate-LD-TAG pool  (cytosol)
   Genes: DGKG or DGKA or DGKD or DGKH or DGKB or DGKQ or DGKZ or DGKE or DGKI or DGKK Closed in the default model.

18. MAR00605, EC 2.3.1.20, 2.3.1.22
   1,2-diacylglycerol-LD-TAG pool + acyl-CoA pool -> CoA + TAG-LD pool  (cytosol)
   Genes: DGAT2 or MOGAT3 or MOGAT1 or MOGAT2 or DGAT1
   Evidence: PMID 9789033 Closed in the default model.

19. MAR00665, EC 3.1.1.3
   H2O + TAG-LD pool -> 1,2-diacylglycerol-LD-TAG pool + H+ + fatty acid pool  (cytosol)
   Genes: PNPLA4 or LIPE or PNPLA3 or LIPG or AADAC or DAGLA or DAGLB or LIPC or CEL or PNLIP or PNPLA2 or LIPF or PNLIPRP1 or PNLIPRP3 or PNLIPRP2
   Evidence: PMID 11812220, 15224187 Closed in the default model.

20. MAR00667, EC 3.1.1.3
   1,2-diacylglycerol-LD-TAG pool + H2O -> 1-acylglycerol-LD-TG1 pool + H+ + fatty acid pool  (cytosol)
   Genes: PNPLA4 or LIPE or PNPLA3 or LIPG or AADAC or DAGLA or DAGLB or LIPC or CEL or PNLIP or PNPLA2 or LIPF or PNLIPRP1 or PNLIPRP3 or PNLIPRP2
   Evidence: PMID 11812220, 15224187 Closed in the default model.

21. MAR00679, EC 3.1.1.23
   1-acylglycerol-LD-TG1 pool + H2O -> glycerol + H+ + fatty acid pool  (cytosol)
   Genes: MGLL or ABHD12 or ABHD6
   Evidence: PMID 15272052, 8526865, 889853, 9341166 Closed in the default model.

Genes: MGLL, ABHD12, SDC1, HSPG2, ABHD6, LPL, GPIHBP1, PNPLA4, LIPE, PNPLA3, LIPG, AADAC, DAGLA, DAGLB, LIPC, CEL, PNLIP, PNPLA2, LIPF, PNLIPRP1, PNLIPRP3, PNLIPRP2, GPD2, DGKG, DGKA, DGKD, DGKH, DGKB, DGKQ, DGKZ, DGKE, DGKI, DGKK, DGAT2, MOGAT3, MOGAT1, MOGAT2, DGAT1, GNPAT